# Glyoxylate and dicarboxylate metabolism - Labrenzia sp. PHM005
KEGG pathway labp00630
Organism: Labrenzia sp. PHM005 (Prokaryotes > Bacteria > Alphaproteobacteria > Labrenzia)
The steps and any description are KEGG's general ones. This genome's genes are matched to them by orthology.
Class: Metabolism > Carbohydrate metabolism

Propanoyl-CoA metabolism, propanoyl-CoA => succinyl-CoA (module M00741, complete in this genome):
Step 1: Propanoyl-CoA => (S)-Methylmalonyl-CoA. ATP + Propanoyl-CoA + HCO3- <=> ADP + Orthophosphate + (S)-Methylmalonyl-CoA (R01859, EC 6.4.1.3). Catalysed by propionyl-CoA carboxylase alpha subunit: FJ695_15255; propionyl-CoA carboxylase beta subunit: FJ695_15230.
Step 2: (S)-Methylmalonyl-CoA => (R)-Methylmalonyl-CoA. (R)-Methylmalonyl-CoA <=> (S)-Methylmalonyl-CoA (R02765, EC 5.1.99.1). Catalysed by methylmalonyl-CoA/ethylmalonyl-CoA epimerase: mce (FJ695_16285).
Step 3: (R)-Methylmalonyl-CoA <=> Succinyl-CoA (R00833, EC 5.4.99.2). Catalysed by methylmalonyl-CoA mutase: FJ695_14240, scpA (FJ695_14245).

Ethylmalonyl pathway (module M00373, partly present):
Step 1: Acetyl-CoA => Acetoacetyl-CoA. 2 Acetyl-CoA <=> CoA + Acetoacetyl-CoA (R00238, EC 2.3.1.9). Catalysed by acetyl-CoA C-acetyltransferase: FJ695_27330, FJ695_03490, FJ695_03690, FJ695_05410, FJ695_15615, FJ695_17835, FJ695_21865, FJ695_24740, FJ695_24900.
Step 2: Acetoacetyl-CoA => (R)-3-Hydroxybutanoyl-CoA. (R)-3-Hydroxybutanoyl-CoA + NADP+ <=> Acetoacetyl-CoA + NADPH + H+ (R01977, EC 1.1.1.36). Catalysed by acetoacetyl-CoA reductase: phbB (FJ695_05415).
Step 3: (R)-3-Hydroxybutanoyl-CoA => Crotonoyl-CoA. (R)-3-Hydroxybutanoyl-CoA <=> Crotonoyl-CoA + H2O (R03027, EC 4.2.1.55). Catalysed by 3-hydroxybutyryl-CoA dehydratase: FJ695_26705.
Step 4: Crotonoyl-CoA => (2S)-Ethylmalonyl-CoA. (2S)-Ethylmalonyl-CoA + NADP+ <=> Crotonoyl-CoA + CO2 + NADPH + H+ (R09291, EC 1.3.1.85). Catalysed by crotonyl-CoA carboxylase/reductase: ccrA (FJ695_06475).
Step 5: (2S)-Ethylmalonyl-CoA <=> (2R)-Ethylmalonyl-CoA (R09979, EC 5.1.99.1). Catalysed by methylmalonyl-CoA/ethylmalonyl-CoA epimerase: mce.
Step 6: (2R)-Ethylmalonyl-CoA <=> (2S)-Methylsuccinyl-CoA (R09292, EC 5.4.99.63). Catalysed by ethylmalonyl-CoA mutase: FJ695_06480.
Step 7: (2S)-Methylsuccinyl-CoA => 2-Methylfumaryl-CoA. (2S)-Methylsuccinyl-CoA + Electron-transferring flavoprotein <=> 2-Methylfumaryl-CoA + Reduced electron-transferring flavoprotein (R09293, EC 1.3.8.12). Catalysed by (2S)-methylsuccinyl-CoA dehydrogenase: FJ695_06860.
Step 8: 2-Methylfumaryl-CoA => L-erythro-3-Methylmalyl-CoA. L-erythro-3-Methylmalyl-CoA <=> 2-Methylfumaryl-CoA + H2O (R05076, EC 4.2.1.148). Catalysed by 2-methylfumaryl-CoA hydratase: FJ695_06270.
Step 9: L-erythro-3-Methylmalyl-CoA => Propanoyl-CoA + Glyoxylate. Propanoyl-CoA + Glyoxylate <=> L-erythro-3-Methylmalyl-CoA (R00934, EC 4.1.3.24). Catalysed by malyl-CoA/(S)-citramalyl-CoA lyase: FJ695_18280.
Step 10: Glyoxylate <=> L-Malyl-CoA. L-Malyl-CoA <=> Acetyl-CoA + Glyoxylate (R00473, EC 4.1.3.24). Catalysed by malyl-CoA/(S)-citramalyl-CoA lyase: FJ695_18280.
Step 11: L-Malyl-CoA => (S)-Malate. Reaction R10612. No gene is listed for this step.
Step 12: From the product of step 9: Propanoyl-CoA => (S)-Methylmalonyl-CoA. Reaction R01859 (FJ695_15255, FJ695_15230), as in step 1 of module M00741.
Step 13: (S)-Methylmalonyl-CoA => (R)-Methylmalonyl-CoA. Reaction R02765 (mce), as in step 2 of module M00741.
Step 14: (R)-Methylmalonyl-CoA => Succinyl-CoA. Reaction R00833 (FJ695_14240, scpA), as in step 3 of module M00741.

Glyoxylate cycle (module M00012, partly present):
Step 1: Acetyl-CoA + Oxaloacetate <=> Citrate. Citrate + CoA <=> Acetyl-CoA + H2O + Oxaloacetate (R00351, EC 2.3.3.1). Catalysed by citrate synthase: FJ695_22935, FJ695_04690, FJ695_04695, gltA (FJ695_16430).
Step 2: Citrate <=> cis-Aconitate. Citrate <=> cis-Aconitate + H2O (R01325, EC 4.2.1.3). Catalysed by aconitate hydratase 2 / 2-methylisocitrate dehydratase: FJ695_05315.
Step 3: cis-Aconitate <=> Isocitrate. Isocitrate <=> cis-Aconitate + H2O (R01900, EC 4.2.1.3). Catalysed by aconitate hydratase 2 / 2-methylisocitrate dehydratase: FJ695_05315.
Step 4: Isocitrate => Glyoxylate. Reaction R00479. No gene is listed for this step.
Step 5: Acetyl-CoA + Glyoxylate => (S)-Malate. (S)-Malate + CoA <=> Acetyl-CoA + H2O + Glyoxylate (R00472, EC 2.3.3.9). Catalysed by malate synthase: FJ695_25655. Alternatively: Reaction R00473 (FJ695_18280), as in step 10 of module M00373. Then: L-Malyl-CoA + H2O <=> (S)-Malate + CoA (R10612). No gene is listed for this reaction.
Step 6: (S)-Malate <=> Oxaloacetate. (S)-Malate + NAD+ <=> Oxaloacetate + NADH + H+ (R00342, EC 1.1.1.37). Catalysed by malate dehydrogenase: mdh (FJ695_01750).

Further reactions:
- 2-Phosphoglycolate => Glycolate. 2-Phosphoglycolate + H2O <=> Glycolate + Orthophosphate (R01334, EC 3.1.3.18). Catalysed by phosphoglycolate phosphatase: gph (FJ695_20815), FJ695_14035, FJ695_15195, FJ695_15265, FJ695_15310.
- Glycolate + Oxygen <=> Glyoxylate + Hydrogen peroxide (R00475, EC 1.1.3.15). Catalysed by glycolate dehydrogenase FAD-linked subunit: FJ695_26925; glycolate dehydrogenase FAD-binding subunit: glcE (FJ695_26920); glycolate dehydrogenase iron-sulfur subunit: glcF (FJ695_26915).
- Glyoxylate + L-Glutamate => 2-Oxoglutarate + Glycine. Glycine + 2-Oxoglutarate <=> Glyoxylate + L-Glutamate (R00372, EC 2.6.1.44). Catalysed by alanine-glyoxylate transaminase / serine-glyoxylate transaminase / serine-pyruvate transaminase: FJ695_02630, FJ695_09270.
- Glyoxylate => Glycine. L-Alanine + Glyoxylate <=> Pyruvate + Glycine (R00369, EC 2.6.1.44). Catalysed by alanine-glyoxylate transaminase / serine-glyoxylate transaminase / serine-pyruvate transaminase: FJ695_02630, FJ695_09270.
- Glycine => L-Serine. 5,10-Methylenetetrahydrofolate + Glycine + H2O <=> Tetrahydrofolate + L-Serine (R00945, EC 2.1.2.1). Catalysed by glycine hydroxymethyltransferase: FJ695_10455, FJ695_19370, FJ695_21365.
- L-Serine + Glyoxylate <=> Hydroxypyruvate + Glycine (R00588, EC 2.6.1.45). Catalysed by alanine-glyoxylate transaminase / serine-glyoxylate transaminase / serine-pyruvate transaminase: FJ695_02630, FJ695_09270.
- Hydroxypyruvate => D-Glycerate. D-Glycerate + NAD+ <=> Hydroxypyruvate + NADH + H+ (R01388, EC 1.1.1.26, 1.1.1.81). Catalysed by glyoxylate reductase: FJ695_04075; glyoxylate/hydroxypyruvate reductase: FJ695_08100.
- Hydroxypyruvate => D-Glycerate. D-Glycerate + NADP+ <=> Hydroxypyruvate + NADPH + H+ (R01392, EC 1.1.1.79, 1.1.1.81). Catalysed by glyoxylate/hydroxypyruvate reductase: FJ695_08100.
- Glycine => Ammonia. Glycine + Tetrahydrofolate + NAD+ <=> 5,10-Methylenetetrahydrofolate + Ammonia + CO2 + NADH + H+ (R01221, EC 1.4.1.27). Catalysed by glycine cleavage system P protein (glycine dehydrogenase): gcvP (FJ695_10425); dihydrolipoyl dehydrogenase: FJ695_01715, lpdA (FJ695_10150), lpdA (FJ695_10450), lpdA (FJ695_18975); glycine cleavage system T protein (aminomethyltransferase): gcvT (FJ695_26425), gcvT (FJ695_10435); glycine cleavage system H protein: gcvH (FJ695_26420), gcvH (FJ695_10430).
- Formate <=> CO2. Formate + NAD+ <=> H+ + CO2 + NADH (R00519, EC 1.17.1.9). Catalysed by formate dehydrogenase major subunit: FJ695_01170, FJ695_08625; formate dehydrogenase iron-sulfur subunit: FJ695_08630; formate dehydrogenase subunit gamma: FJ695_08635; formate dehydrogenase beta subunit: FJ695_01175.
- Glycolate <=> Glyoxylate. Glycolate + NADP+ <=> Glyoxylate + NADPH + H+ (R00465, EC 1.1.1.79). Catalysed by glyoxylate/hydroxypyruvate reductase: FJ695_08100.
- Glycolate => Glyoxylate. Glycolate + Acceptor <=> Glyoxylate + Reduced acceptor (R00476, EC 1.1.99.14). Catalysed by glycolate dehydrogenase FAD-linked subunit: FJ695_26925; glycolate dehydrogenase FAD-binding subunit: glcE; glycolate dehydrogenase iron-sulfur subunit: glcF.
- Glycolate <=> Glyoxylate. Glycolate + NAD+ <=> Glyoxylate + NADH + H+ (R00717, EC 1.1.1.26). Catalysed by glyoxylate reductase: FJ695_04075.
- L-Glutamate => L-Glutamine. ATP + L-Glutamate + Ammonia <=> ADP + Orthophosphate + L-Glutamine (R00253, EC 6.3.1.2). Catalysed by glutamine synthetase: FJ695_08560, glnA (FJ695_15905), FJ695_27200, FJ695_27210.
- D-Glycerate => 2-Phospho-D-glycerate. D-Glycerate + ATP <=> 2-Phospho-D-glycerate + ADP (R08572, EC 2.7.1.165). Catalysed by glycerate 2-kinase: FJ695_08450.
- Acetate => Acetyl-CoA. ATP + Acetate + CoA <=> AMP + Diphosphate + Acetyl-CoA (R00235, EC 6.2.1.1). Catalysed by acetyl-CoA synthetase: acs (FJ695_04930), FJ695_06170, FJ695_06775.
- 4-Hydroxy-2-oxoglutarate <=> Pyruvate + Glyoxylate (R00470, EC 4.1.3.42). Catalysed by 2-dehydro-3-deoxyphosphogluconate aldolase / (4S)-4-hydroxy-2-oxoglutarate aldolase: eda (FJ695_13140).
- N-Formylderivatives => Formate. N-Formyl-L-glutamate + H2O <=> Formate + L-Glutamate (R00525, EC 3.5.1.68). Catalysed by N-formylglutamate deformylase: FJ695_02625, hutG (FJ695_08730).
- N-Formylderivatives => Formate. L-Formylkynurenine + H2O <=> Formate + L-Kynurenine (R01959, EC 3.5.1.9). Catalysed by arylformamidase: FJ695_16875.
- meso-Tartaric acid <=> 2-Hydroxy-3-oxosuccinate. meso-Tartaric acid + NAD+ <=> 2-Hydroxy-3-oxosuccinate + NADH + H+ (R02545, EC 1.1.1.93). Catalysed by tartrate dehydrogenase/decarboxylase / D-malate dehydrogenase: FJ695_23070.
- (R,R)-Tartaric acid <=> 2-Hydroxy-3-oxosuccinate. (R,R)-Tartaric acid + NAD+ <=> 2-Hydroxy-3-oxosuccinate + NADH + H+ (R06180, EC 1.1.1.93). Catalysed by tartrate dehydrogenase/decarboxylase / D-malate dehydrogenase: FJ695_23070.

Modules complete in this genome:
- Propanoyl-CoA metabolism, propanoyl-CoA => succinyl-CoA (M00741)
- Glycine cleavage system (M00621)
